Lipopolysaccharide Biosynthesis / Recycling in Collinsella intestinalis DSM 13280
Subsystem of EMBL GEMs Collinsella intestinalis DSM 13280, a genome-scale metabolic model of Collinsella intestinalis DSM 13280. It holds 42 reactions and 4 genes.
The model file names no subsystems; reactions are grouped by the subsystem or pathway that their identifiers have in BiGG, VMH, KEGG or MetaCyc, so a group may be only a fragment of its pathway.

1. 3-deoxy -D-manno-octulosonic -acid 8-phosphate synthase (KDOPS), EC 2.5.1.55
   D-Arabinose 5-phosphate + H2O + Phosphoenolpyruvate => 3-Deoxy-D-manno-octulosonate 8-phosphate + Phosphate  (cytosol)

2. 3-deoxy-manno-octulosonate-8-phosphatase (KDOPP), EC 3.1.3.45
   H2O + 3-Deoxy-D-manno-octulosonate 8-phosphate => 3-Deoxy-D-manno-2-octulosonate + Phosphate  (cytosol)

3. Rhamanosyl-N-acetylglucosamyl-undecaprenyl diphosphate O-acetyltransferase (LPS O16 antigen biosynthesis) (O16AT)
   Acetyl-CoA + Rhamanosyl-N-acetylglucosamyl-undecaprenyl diphosphate => O-acetyl-rhamanosyl-N-acetylglucosamyl-undecaprenyl diphosphate + CoA  (cytosol)

4. Glucosyltransferase I (LPS O16 antigen biosynthesis) (O16GLCT1)
   O-acetyl-rhamanosyl-N-acetylglucosamyl-undecaprenyl diphosphate + UDPglucose => Glucosyl-O-acetyl-rhamanosyl-N-acetylglucosamyl-undecaprenyl diphosphate + H+ + UDP  (cytosol)

5. Galactofuranosyltransferase (LPS O16 antigen biosynthesis) (O16GALFT)
   Glucosyl-O-acetyl-rhamanosyl-N-acetylglucosamyl-undecaprenyl diphosphate + UDP-D-galacto-1,4-furanose => Galactofuranosyl-glucosyl-O-acetyl-rhamanosyl-N-acetylglucosamyl-undecaprenyl diphosphate + H+ + UDP  (cytosol)

6. Glucosyltransferase II (LPS O16 antigen biosynthesis) (O16GLCT2)
   Galactofuranosyl-glucosyl-O-acetyl-rhamanosyl-N-acetylglucosamyl-undecaprenyl diphosphate + UDPglucose => H+ + O16 antigen undecaprenyl diphosphate + UDP  (cytosol)

7. O16 antigen (flippase, cytoplasm to periplasm) (O16AUNDtpp)
   O16 antigen undecaprenyl diphosphate [cytosol] => O16 antigen undecaprenyl diphosphate [periplasm]
   Genes: WP_006723508.1

8. O16 antigen polymerase (periplasm) (O16AP1pp)
   2 O16 antigen undecaprenyl diphosphate => H+ + (O16 antigen)x2 undecaprenyl diphosphate + Undecaprenyl diphosphate  (periplasm)

9. O16 antigen polymerase (periplasm) (O16AP2pp)
   (O16 antigen)x2 undecaprenyl diphosphate + O16 antigen undecaprenyl diphosphate => H+ + (O16 antigen)x3 undecaprenyl diphosphate + Undecaprenyl diphosphate  (periplasm)

10. O16 antigen polymerase (periplasm) (O16AP3pp)
   (O16 antigen)x3 undecaprenyl diphosphate + O16 antigen undecaprenyl diphosphate => H+ + (O16 antigen)x4 undecaprenyl diphosphate + Undecaprenyl diphosphate  (periplasm)

11. O16 anitgen (x4) ligase (periplasm) (O16A4Lpp)
   Core oligosaccharide lipid A + (O16 antigen)x4 undecaprenyl diphosphate => H+ + (O16 antigen)x4 core oligosaccharide lipid A + Undecaprenyl diphosphate  (periplasm)

12. O16 antigen (x4) core oligosaccharide lipid A transport (periplasm to extracellular) (O16A4COLIPAtex)
   (O16 antigen)x4 core oligosaccharide lipid A [periplasm] => (O16 antigen)x4 core oligosaccharide lipid A [extracellular space]

13. Sedoheptulose 7-phosphate isomerase (S7PI), EC 5.3.1.28
   Sedoheptulose 7-phosphate => D-Glycero-D-manno-heptose 7-phosphate  (cytosol)
   Genes: WP_039910412.1

14. D-glycero-D-manno-heptose 7-phosphate kinase (GMHEPK)
   ATP + D-Glycero-D-manno-heptose 7-phosphate => ADP + D-Glycero-D-manno-heptose 1,7-bisphosphate + H+  (cytosol)

15. D-glycero-D-manno-heptose 1,7-bisphosphate phosphatase (GMHEPPA)
   D-Glycero-D-manno-heptose 1,7-bisphosphate + H2O => D-Glycero-D-manno-heptose 1-phosphate + Phosphate  (cytosol)

16. D-glycero-D-manno-hepose 1-phosphate adenyltransferase (GMHEPAT), EC 2.7.7.70
   ATP + D-Glycero-D-manno-heptose 1-phosphate + H+ => ADP-D-glycero-D-manno-heptose + Diphosphate  (cytosol)

17. ADP-D-glycero-D-manno-heptose epimerase (AGMHE), EC 5.1.3.20
   ADP-D-glycero-D-manno-heptose => ADP-L-glycero-D-manno-heptose  (cytosol)

18. Heptosyltransferase I (LPS core synthesis) (HEPT1), EC 2.4
   ADP-L-glycero-D-manno-heptose + KDO(2)-lipid (A) => ADP + H+ + Heptosyl-kdo2-lipidA  (cytosol)

19. Heptosyltransferase II (LPS core synthesis) (HEPT2), EC 2
   ADP-L-glycero-D-manno-heptose + Heptosyl-kdo2-lipidA => ADP + H+ + Heptosyl-heptosyl-kdo2-lipidA  (cytosol)

20. LPS heptose kinase I (LPS core synthesis) (HEPK1)
   ATP + Heptosyl-heptosyl-kdo2-lipidA => ADP + H+ + Phospho-heptosyl-heptosyl-kdo2-lipidA  (cytosol)

21. Heptosyltransferase III (LPS core synthesis) (HEPT3)
   ADP-L-glycero-D-manno-heptose + Phospho-heptosyl-heptosyl-kdo2-lipidA => ADP + H+ + Heptosyl-phospho-heptosyl-heptosyl-kdo2-lipidA  (cytosol)

22. LPS heptose kinase II (LPS core synthesis) (HEPK2)
   ATP + Heptosyl-phospho-heptosyl-heptosyl-kdo2-lipidA => ADP + H+ + Phospho-heptosyl-phospho-heptosyl-heptosyl-kdo2-lipidA  (cytosol)

23. 3-deoxy-D-manno-octulosonic acid transferase III (LPS core biosynthesis) (MOAT3C)
   CMP-3-deoxy-D-manno-octulosonate + Phospho-heptosyl-phospho-heptosyl-heptosyl-kdo2-lipidA => CMP + H+ + Kdo-phospho-heptosyl-phospho-heptosyl-heptosyl-kdo2-lipidA  (cytosol)

24. Rhamnosyltransferase I (LPS core biosynthesis) (RHAT1)
   DTDP-L-rhamnose + Kdo-phospho-heptosyl-phospho-heptosyl-heptosyl-kdo2-lipidA => DTDP + H+ + Inner core oligosaccharide lipid A (E coli)  (cytosol)

25. Glucosyltransferase I (LPS core synthesis) (GLCTR1)
   Inner core oligosaccharide lipid A (E coli) + UDPglucose => Glucosyl-inner core oligosaccharide lipid A + H+ + UDP  (cytosol)

26. Galactosyltransferase I (LPS core synthesis) (GALT1)
   Glucosyl-inner core oligosaccharide lipid A + UDPglucose => Galactosyl-glucosyl-inner core oligosaccharide lipid A + H+ + UDP  (cytosol)

27. Glucosyltransferase II (LPS core synthesis) (GLCTR2)
   Galactosyl-glucosyl-inner core oligosaccharide lipid A + UDPglucose => Glucosyl-galactosyl-glucosyl-inner core oligosaccharide lipid A + H+ + UDP  (cytosol)

28. Glucosyltransferase III (LPS core synthesis) (GLCTR3)
   Glucosyl-galactosyl-glucosyl-inner core oligosaccharide lipid A + UDPglucose => Glucosyl-glucosyl-galactosyl-glucosyl-inner core oligosaccharide lipid A + H+ + UDP  (cytosol)
   Genes: WP_006722627.1

29. Heptosyltransferase IV (LPS core synthesis) (HEPT4), EC 2.4.1.56
   ADP-L-glycero-D-manno-heptose + Glucosyl-glucosyl-galactosyl-glucosyl-inner core oligosaccharide lipid A => ADP + Core oligosaccharide lipid A + H+  (cytosol)

30. Core oligosaccharide lipid A transport via ABC system (periplasm) (COLIPAabcpp)
   ATP [cytosol] + Core oligosaccharide lipid A [cytosol] + H2O [cytosol] => ADP [cytosol] + H+ [cytosol] + Phosphate [cytosol] + Core oligosaccharide lipid A [periplasm]
   Genes: WP_039910511.1

31. Core oligosaccharide lipid A transport via vector (periplasm to extracellular) (COLIPAtex)
   Core oligosaccharide lipid A [periplasm] => Core oligosaccharide lipid A [extracellular space]

32. UDP-N-acetylglucosamine acyltransferase (UAGAAT), EC 2.3.1.129
   (R)-3-Hydroxytetradecanoyl-[acyl-carrier protein] + UDP-N-acetyl-D-glucosamine <=> Acyl carrier protein + UDP-3-O-(3-hydroxytetradecanoyl)-N-acetylglucosamine  (cytosol)

33. UDP-3-O-acetylglucosamine deacetylase (UHGADA), EC 3.5.1.108
   H2O + UDP-3-O-(3-hydroxytetradecanoyl)-N-acetylglucosamine => Acetate + UDP-3-O-(3-hydroxytetradecanoyl)-D-glucosamine  (cytosol)

34. UDP-3-O-(3-hydroxymyristoyl)glucosamine acyltransferase (U23GAAT), EC 2.3.1.191
   (R)-3-Hydroxytetradecanoyl-[acyl-carrier protein] + UDP-3-O-(3-hydroxytetradecanoyl)-D-glucosamine => Acyl carrier protein + H+ + UDP-2,3-bis(3-hydroxytetradecanoyl)glucosamine  (cytosol)

35. Lipid A disaccaride synthase (LPADSS), EC 2.4.1.182
   2,3-Bis(3-hydroxytetradecanoyl)-beta-D-glucosaminyl 1-phosphate + UDP-2,3-bis(3-hydroxytetradecanoyl)glucosamine => H+ + Lipid A Disaccharide + UDP  (cytosol)

36. Tetraacyldisaccharide 4'kinase (TDSK), EC 2.7.1.130
   ATP + Lipid A Disaccharide => ADP + H+ + 2,3,2'3'-Tetrakis(beta-hydroxymyristoyl)-D-glucosaminyl-1,6-beta-D-glucosamine 1,4'-bisphosphate  (cytosol)

37. 3-deoxy-D-manno-octulosonic acid transferase (MOAT), EC 2.4.99.12
   CMP-3-deoxy-D-manno-octulosonate + 2,3,2'3'-Tetrakis(beta-hydroxymyristoyl)-D-glucosaminyl-1,6-beta-D-glucosamine 1,4'-bisphosphate => CMP + H+ + KDO-lipid IV(A)  (cytosol)

38. 3-deoxy-D-manno-octulosonic acid transferase (MOAT2), EC 2.4.99.13
   CMP-3-deoxy-D-manno-octulosonate + KDO-lipid IV(A) => CMP + H+ + KDO(2)-lipid IV(A)  (cytosol)

39. Endotoxin Synthesis (lauroyl transferase) (EDTXS1), EC 2.3.1.241
   Dodecanoyl-ACP (n-C12:0ACP) + KDO(2)-lipid IV(A) => Acyl carrier protein + KDO(2)-lipid IV(A) with laurate  (cytosol)

40. Endotoxin Synthesis (myristoyl transferase) (EDTXS2), EC 2.3.1.243
   KDO(2)-lipid IV(A) with laurate + Myristoyl-ACP (n-C14:0ACP) => Acyl carrier protein + KDO(2)-lipid (A)  (cytosol)

41. UDP-sugar hydrolase (USHD), EC 3.6.1.54
   H2O + UDP-2,3-bis(3-hydroxytetradecanoyl)glucosamine => 2 H+ + 2,3-Bis(3-hydroxytetradecanoyl)-beta-D-glucosaminyl 1-phosphate + UMP  (cytosol)

42. Undecaprenyl phosphate transport (cytoplasm to periplasm) (UDCPPtppi)
   Undecaprenyl phosphate [periplasm] => Undecaprenyl phosphate [cytosol]

Genes: WP_039910511.1, WP_006722627.1, WP_006723508.1, WP_039910412.1